Pathway: Sulfur cycle - Caloenas nicobarica (Nicobar pigeon)
KEGG pathway cnic01320
Organism: Caloenas nicobarica (Nicobar pigeon) (Eukaryotes > Animals > Birds > other Neoaves)
Derived from the reference map by orthology, which does not show that the pathway is active here.
Only part of this genome's gene assignments is listed here.
Class: Pathway map

[Reactions]
Sulfate => Adenylyl sulfate. ATP + Sulfate <=> Diphosphate + Adenylyl sulfate (R00529, EC 2.7.7.4). Catalysed by 3'-phosphoadenosine 5'-phosphosulfate synthase: PAPSS1 (135988020), PAPSS2 (135990791).
Adenylyl sulfate => 3'-Phosphoadenylyl sulfate. ATP + Adenylyl sulfate <=> ADP + 3'-Phosphoadenylyl sulfate (R00509, EC 2.7.1.25). Catalysed by 3'-phosphoadenosine 5'-phosphosulfate synthase: PAPSS1, PAPSS2.
